EMBL GEMs Obesumbacterium proteus DSM 2777: Citric Acid Cycle
Organism: Obesumbacterium proteus DSM 2777
14 reactions and 21 genes.
The model file names no subsystems; reactions are grouped by the subsystem or pathway that their identifiers have in BiGG, VMH, KEGG or MetaCyc, so a group may be only a fragment of its pathway.

- 2-Demethylmenaquinol 8 + Fumarate -> 2-Demethylmenaquinone 8 + Succinate in the cytosol. Fumarate reductase (EC 1.3.99.1), encoded by XK97_RS08315 and WP_040046331.1 and frdA and frdD.
- ATP + CoA + Succinate <-> ADP + Phosphate + Succinyl-CoA in the cytosol. Succinyl-CoA synthetase (ADP-forming) (EC 6.2.1.5), encoded by sucC and sucD.
- Fumarate + H2O <-> L-Malate in the cytosol. Fumarase (EC 4.2.1.2), encoded by fumA or WP_061554556.1.
- L-Malate + NAD+ <-> H+ + NADH + Oxaloacetate in the cytosol. Malate dehydrogenase (EC 1.1.1.37), encoded by mdh.
- Acetyl-CoA + H2O + Oxaloacetate -> Citrate + CoA + H+ in the cytosol. Citrate synthase (EC 2.3.3.3), encoded by XK97_RS02590.
- Citrate <-> Isocitrate in the cytosol. Aconitase (EC 4.2.1.3), encoded by acnB or WP_082790888.1.
- Cis-Aconitate + H2O <-> Isocitrate in the cytosol. Aconitase (half-reaction B, Isocitrate hydro-lyase) (EC 4.2.1.3), encoded by acnB or WP_082790888.1.
- Isocitrate + NADP+ <-> 2-Oxoglutarate + CO2 + NADPH in the cytosol. Isocitrate dehydrogenase (NADP) (EC 1.1.1.42), encoded by icd.
- 2-Oxoglutarate + CoA + NAD+ -> CO2 + NADH + Succinyl-CoA in the cytosol. 2-Oxogluterate dehydrogenase (EC 2.3.1.61), encoded by sucA and odhB and WP_061553561.1.
- Citrate <-> Cis-Aconitate + H2O in the cytosol. Aconitase (half-reaction A, Citrate hydro-lyase) (EC 4.2.1.3), encoded by acnB or WP_082790888.1.
- Citrate -> Acetate + Oxaloacetate in the cytosol. Citrate lyase (EC 4.1.3.6), encoded by (citE and WP_061552998.1 and WP_061552999.1) or (citE and citX and WP_061552998.1 and WP_061552999.1).
- L-Malate + Ubiquinone-8 -> Oxaloacetate + Ubiquinol-8 in the cytosol. Malate dehydrogenase (ubiquinone 8 as acceptor), encoded by WP_061553793.1.
- L-Malate + Menaquinone 8 -> Menaquinol 8 + Oxaloacetate in the cytosol. Malate dehydrogenase (menaquinone 8 as acceptor), encoded by WP_061553793.1.
- Fumarate + Menaquinol 8 -> Menaquinone 8 + Succinate in the cytosol. Fumarate reductase, encoded by XK97_RS08315 and WP_040046331.1 and frdA and frdD.